Thiamine metabolism in Dermacoccus nishinomiyaensis
Subsystem of Dermacoccus_nishinomiyaensis (opencobra/cobratoolbox), a genome-scale metabolic model of Dermacoccus nishinomiyaensis. It holds 8 reactions and 10 genes.

1. 4-amino-5-hydroxymethyl-2-methylpyrimidine synthetase
   H2O + 5-amino-1-(5-phospho-D-ribosyl)imidazole -> phosphate + 0.5 O2 + 4-Amino-5-hydroxymethyl-2-methylpyrimidine + glycolaldehyde  (cytosol)
   Genes: g.244937.CDS.1351

2. hydroxymethylpyrimidine kinase (ATP), EC 2.7.1.49
   ATP + 4-Amino-5-hydroxymethyl-2-methylpyrimidine -> H+ + ADP + 4-Amino-2-methyl-5-phosphomethylpyrimidine  (cytosol)
   Genes: g.244937.CDS.2237

3. phosphomethylpyrimidine kinase, EC 2.7.4.7
   ATP + 4-Amino-2-methyl-5-phosphomethylpyrimidine -> ADP + 2-Methyl-4-amino-5-hydroxymethylpyrimidine diphosphate  (cytosol)
   Genes: g.244937.CDS.2237

4. thiamine-phosphate diphosphorylase, EC 2.5.1.3
   H+ + 4-Methyl-5-(2-phosphoethyl)-thiazole + 2-Methyl-4-amino-5-hydroxymethylpyrimidine diphosphate -> Diphosphate + Thiamin monophosphate  (cytosol)
   Genes: g.244937.CDS.2134

5. thiamine-phosphate kinase, EC 2.7.4.16
   ATP + Thiamin monophosphate -> ADP + Thiamine diphosphate  (cytosol)
   Genes: g.244937.CDS.1596

6. hydroxyethylthiazole kinase, EC 2.7.1.50
   ATP + 4-Methyl-5-(2-hydroxyethyl)-thiazole -> H+ + ADP + 4-Methyl-5-(2-phosphoethyl)-thiazole  (cytosol)
   Genes: g.244937.CDS.2021

7. thiazole phosphate synthesis
   ATP + L-cysteine + 1-deoxy-D-xylulose 5-phosphate + L-tyrosine -> H2O + H+ + CO2 + AMP + Diphosphate + L-alanine + 4-Methyl-5-(2-phosphoethyl)-thiazole + 4-Hydroxy-benzyl alcohol  (cytosol)
   Genes: unknown genes and (g.244937.CDS.1196 or g.244937.CDS.1594 or g.244937.CDS.2229) and unknown gene and (g.244937.CDS.845 or g.244937.CDS.528)

8. Thiamin pyrophosphokinase (EC 2.7.6.2)
   ATP + Thiamin -> H+ + Thiamine diphosphate + AMP  (cytosol)
   Genes: unknown gene